Pathway: Mismatch repair - Streptococcus mutans UA159-FR
KEGG pathway smua03430
Organism: Streptococcus mutans UA159-FR (Prokaryotes > Bacteria > Bacilli > Streptococcus)
Derived from the reference map by orthology, which does not show that the pathway is active here.
Class: Genetic Information Processing > Replication and repair

DNA mismatch repair (MMR) is a highly conserved biological pathway that plays a key role in maintaining genomic stability. MMR corrects DNA mismatches generated during DNA replication, thereby preventing mutations from becoming permanent in dividing cells. MMR also suppresses homologous recombination and was recently shown to play a role in DNA damage signaling. Defects in MMR are associated with genome-wide instability, predisposition to certain types of cancer including HNPCC, resistance to certain chemotherapeutic agents, and abnormalities in meiosis and sterility in mammalian systems. The Escherichia coli MMR pathway has been extensively studied and is well characterized. In E. coli, the mismatch-activated MutS-MutL-ATP complex licenses MutH to incise the nearest unmethylated GATC sequence. UvrD and an exonuclease generate a gap. This gap is filled by pol III and DNA ligase. The GATC sites are then methylated by Dam. Several human MMR proteins have been identified based on their homology to E. coli MMR proteins. These include human homologs of MutS and MutL. Although E. coli MutS and MutL proteins are homodimers, human MutS and MutL homologs are heterodimers. The role of hemimethylated dGATC sites as a signal for strand discrimination is not conserved from E. coli to human. Human MMR is presumed to be nick-directed in vivo, and is thought to discriminate daughter and template strands using a strand-specific nick.

## Genes
SMUFR_1340: DNA ligase (NAD+) [K01972; EC 6.5.1.2]
SMUFR_1044: DNA polymerase III subunit alpha [K02337; EC 2.7.7.7]
dnaN (SMUFR_0002): DNA polymerase III subunit beta [K02338; EC 2.7.7.7]
holA (SMUFR_0543): DNA polymerase III subunit delta [K02340; EC 2.7.7.7]
SMUFR_1444: DNA polymerase III subunit delta' [K02341; EC 2.7.7.7]
SMUFR_1372: DNA polymerase III subunit gamma/tau [K02343; EC 2.7.7.7]
ssb (SMUFR_1620): single-strand DNA-binding protein [K03111]
ssb (SMUFR_1705): single-strand DNA-binding protein [K03111]
mutS (SMUFR_1815): DNA mismatch repair protein MutS [K03555]
mutL (SMUFR_1813): DNA mismatch repair protein MutL [K03572]
xseA (SMUFR_0502): exodeoxyribonuclease VII large subunit [K03601; EC 3.1.11.6]
xseB (SMUFR_0503): exodeoxyribonuclease VII small subunit [K03602; EC 3.1.11.6]
SMUFR_1028: ATP-dependent DNA helicase UvrD/PcrA/SRS2 [K03657; EC 5.6.2.4]
polC (SMUFR_0101): DNA polymerase III subunit alpha, Gram-positive type [K03763; EC 2.7.7.7]
dam (SMUFR_0434): DNA adenine methylase [K06223; EC 2.1.1.72]
mutS2 (SMUFR_1626): DNA mismatch repair protein MutS2 [K07456]
SMUFR_1277: single-stranded-DNA-specific exonuclease [K07462; EC 3.1.-.-]
